# Protein export - Diaphorobacter sp. JS3050
KEGG pathway dij03060
Organism: Diaphorobacter sp. JS3050 (Prokaryotes > Bacteria > Betaproteobacteria > Diaphorobacter)
Genes are placed on KEGG's reference pathway by orthology. The organism may not use every step.
Only part of this genome's gene assignments is listed here.
Class: Genetic Information Processing > Folding, sorting and degradation

The protein export is the active transport of proteins from the cytoplasm to the exterior of the cell, or to the periplasmic compartment in Gram-negative bacteria. The sec dependent pathway is the general protein export system that transports newly synthesized proteins into or across the cell membrane. The translocation channel is formed from a conserved trimeric membrane protein complex, called the Sec61/SecY complex. The twin-arginine translocation (Tat) pathway is another protein transport system that transports folded proteins in bacteria, archaea, and chloroplasts. Many Tat systems comprise three functionally different membrane proteins, TatA, TatB, and TatC, but TatA and TatE seem to have overlapping functions, with TatA having by far the more important role.

Genes
* arsA (HND92_07450): (GenBank) arsenical pump-driving ATPase [K01551; EC 7.3.2.7, 7.3.-.-]
* ffs (HND92_08340): signal recognition particle 4.5S RNA [K01983]
* secA (HND92_05150): preprotein translocase subunit SecA [K03070; EC 7.4.2.8]
* secB (HND92_15660): preprotein translocase subunit SecB [K03071]
* secE (HND92_17635): preprotein translocase subunit SecE [K03073]
* secF (HND92_18185): preprotein translocase subunit SecF [K03074]
* secG (HND92_05670): preprotein translocase subunit SecG [K03075]
* secY (HND92_02435): preprotein translocase subunit SecY [K03076]
* lepB (HND92_14410): signal peptidase I [K03100; EC 3.4.21.89]
* ffh (HND92_16185): signal recognition particle subunit SRP54 [K03106; EC 3.6.5.4]
* ftsY (HND92_15750): fused signal recognition particle receptor [K03110]
* tatA (HND92_05070): sec-independent protein translocase protein TatA [K03116]
* tatB (HND92_05075): sec-independent protein translocase protein TatB [K03117]
* tatC (HND92_05080): sec-independent protein translocase protein TatC [K03118]
* yajC (HND92_18195): preprotein translocase subunit YajC [K03210]
* yidC (HND92_18885): YidC/Oxa1 family membrane protein insertase [K03217]
